One subsystem of Rectum.out.p_ctg.gfa.seq.fa.len.circular.fa.122 (ParkinsonLab/ChickenGIT_modeling), a genome-scale metabolic model of an organism or community that the file does not name: 4 reactions and 2 genes.

- NADP + Ethanol ⇌ H+ + Acetaldehyde + NADPH in the cytosol. Ethanol:NADP+ oxidoreductase (EC 1.1.1.2), encoded by Rectum_out_p_ctg_gfa_seq_fa_len_circular_1017772_1016630 or Rectum_out_p_ctg_gfa_seq_fa_len_circular_203607_206210.
- NADP + Glycerol ⇌ H+ + NADPH + D-Glyceraldehyde in the cytosol. Glycerol:NADP+ oxidoreductase (EC 1.1.1.2), encoded by Rectum_out_p_ctg_gfa_seq_fa_len_circular_1017772_1016630.
- NADP + Tryptophol ⇌ H+ + NADPH + Indoleacetaldehyde in the cytosol. indole-3-ethanol:NADP+ oxidoreductase (EC 1.1.1.2), encoded by Rectum_out_p_ctg_gfa_seq_fa_len_circular_1017772_1016630 or Rectum_out_p_ctg_gfa_seq_fa_len_circular_203607_206210.
- NADP + 6-Hydroxyhexanoate ⇌ H+ + NADPH + 6-Oxohexanoate in the cytosol. 6-Hydroxyhexanoate:NADP+ oxidoreductase (EC 1.1.1.2), encoded by Rectum_out_p_ctg_gfa_seq_fa_len_circular_1017772_1016630 or Rectum_out_p_ctg_gfa_seq_fa_len_circular_203607_206210.

Genes: Rectum_out_p_ctg_gfa_seq_fa_len_circular_1017772_1016630, Rectum_out_p_ctg_gfa_seq_fa_len_circular_203607_206210

Subsystem: erythritol biosynthesis I